# Cardiolipin Biosynthesis CL(18:2(9Z,12Z)/22:5(7Z,10Z,13Z,16Z,19Z)/20:4(5Z,8Z,11Z,14Z)/22:5(4Z,7Z,10Z,13Z,16Z)) (SMP0094984, PW096005)

Organism: Rattus norvegicus
Category: Metabolic

## Summary
Cardiolipin (CL) is an important component of the inner mitochondrial membrane where it constitutes about 20% of the total lipid composition. It is essential for the optimal function of numerous enzymes that are involved in mitochondrial energy metabolism (Wikipedia). Cardiolipin biosynthesis occurs mainly in the mitochondria, but there also exists an alternative synthesis route for CDP-diacylglycerol that takes place in the endoplasmic reticulum. This second route may supplement this pathway. All membrane-localized enzymes are coloured dark green in the image. First, dihydroxyacetone phosphate (or glycerone phosphate) from glycolysis is used by the cytosolic enzyme glycerol-3-phosphate dehydrogenase [NAD(+)] to synthesize sn-glycerol 3-phosphate. Second, the mitochondrial outer membrane enzyme glycerol-3-phosphate acyltransferase esterifies an acyl-group to the sn-1 position of sn-glycerol 3-phosphate to form 1-acyl-sn-glycerol 3-phosphate (lysophosphatidic acid or LPA). Third, the enzyme 1-acyl-sn-glycerol-3-phosphate acyltransferase converts LPA into phosphatidic acid (PA or 1,2-diacyl-sn-glycerol 3-phosphate) by esterifying an acyl-group to the sn-2 position of the glycerol backbone. PA is then transferred to the inner mitochondrial membrane to continue cardiolipin synthesis. Fourth, magnesium-dependent phosphatidate cytidylyltransferase catalyzes the conversion of PA into CDP-diacylglycerol. Fifth, CDP-diacylglycerol--glycerol-3-phosphate 3-phosphatidyltransferase synthesizes phosphatidylglycerophosphate (PGP). Sixth, phosphatidylglycerophosphatase and protein-tyrosine phosphatase dephosphorylates PGP to form phosphatidylglycerol (PG). Last, cardiolipin synthase catalyzes the synthesis of cardiolipin by transferring a phosphatidyl group from a second CDP-diacylglycerol to PG. It requires a divalent metal cation cofactor.

## Steps
1. NADH + Dihydroxyacetone phosphate + Hydrogen Ion => NAD + Glycerol 3-phosphate; enzyme: Glycerol-3-phosphate dehydrogenase [NAD(+)], cytoplasmic (Gpd1l)
2. Linoleoyl-CoA + Glycerol 3-phosphate => Coenzyme A + LPA(18:2(9Z,12Z)/0:0); enzyme: Glycerol-3-phosphate acyltransferase 2, mitochondrial (Gpat2)
3. Clupanodonoyl-CoA + LPA(18:2(9Z,12Z)/0:0) => Coenzyme A + PA(18:2(9Z,12Z)/22:5(7Z,10Z,13Z,16Z,19Z)); enzyme: 1-acylglycerol-3-phosphate O-acyltransferase 1
4. Transport: PA(18:2(9Z,12Z)/22:5(7Z,10Z,13Z,16Z,19Z)) [Mitochondrial Outer Membrane] => PA(18:2(9Z,12Z)/22:5(7Z,10Z,13Z,16Z,19Z)) [Mitochondrial Inner Membrane]
5. PA(18:2(9Z,12Z)/22:5(7Z,10Z,13Z,16Z,19Z)) + Cytidine triphosphate => CDP-DG(18:2(9Z,12Z)/22:5(7Z,10Z,13Z,16Z,19Z)) + Pyrophosphate; enzyme: Phosphatidate cytidylyltransferase (Cds2); EC 2.7.7.41
6. CDP-DG(18:2(9Z,12Z)/22:5(7Z,10Z,13Z,16Z,19Z)) + Glycerol 3-phosphate => Cytidine monophosphate + PGP(18:2(9Z,12Z)/22:5(7Z,10Z,13Z,16Z,19Z)); enzyme: CDP-diacylglycerol--glycerol-3-phosphate 3-phosphatidyltransferase (Pgs1); EC 2.7.8.5
7. Water + PGP(18:2(9Z,12Z)/22:5(7Z,10Z,13Z,16Z,19Z)) => PG(18:2(9Z,12Z)/22:5(7Z,10Z,13Z,16Z,19Z)) + Phosphate; enzyme: Phosphatidylglycerophosphatase and protein-tyrosine phosphatase 1 (Ptpmt1)
8. PG(18:2(9Z,12Z)/22:5(7Z,10Z,13Z,16Z,19Z)) + CDP-DG(20:4(5Z,8Z,11Z,14Z)/22:5(4Z,7Z,10Z,13Z,16Z)) => Cytidine monophosphate + CL(18:2(9Z,12Z)/22:5(7Z,10Z,13Z,16Z,19Z)/20:4(5Z,8Z,11Z,14Z)/22:5(4Z,7Z,10Z,13Z,16Z)); enzyme: Cardiolipin synthase (CMP-forming) (Crls1)

## Linked pathways
Glycolysis via Dihydroxyacetone phosphate

## Proteins
Phosphatidate cytidylyltransferase (Cds2, G3V8W2); Phosphatidylglycerophosphatase and protein-tyrosine phosphatase 1 (Ptpmt1, G3V7B6); CDP-diacylglycerol--glycerol-3-phosphate 3-phosphatidyltransferase (Pgs1, D4A5W8); Cardiolipin synthase (CMP-forming) (Crls1, Q5U2V5); Glycerol-3-phosphate dehydrogenase [NAD(+)] (Gpd1l, D3ZAP9); Glycerol-3-phosphate acyltransferase 2, mitochondrial (Gpat2, D3ZI76); 1-acylglycerol-3-phosphate O-acyltransferase 1

## Metabolites
CDP-DG(18:2(9Z,12Z)/22:5(7Z,10Z,13Z,16Z,19Z)); CDP-DG(20:4(5Z,8Z,11Z,14Z)/22:5(4Z,7Z,10Z,13Z,16Z)); CL(18:2(9Z,12Z)/22:5(7Z,10Z,13Z,16Z,19Z)/20:4(5Z,8Z,11Z,14Z)/22:5(4Z,7Z,10Z,13Z,16Z)); Clupanodonoyl-CoA; Coenzyme A; Cytidine monophosphate; Cytidine triphosphate; Dihydroxyacetone phosphate; Glycerol 3-phosphate; Hydrogen Ion; LPA(18:2(9Z,12Z)/0:0); Linoleoyl-CoA; NAD; NADH; PA(18:2(9Z,12Z)/22:5(7Z,10Z,13Z,16Z,19Z)); PG(18:2(9Z,12Z)/22:5(7Z,10Z,13Z,16Z,19Z)); PGP(18:2(9Z,12Z)/22:5(7Z,10Z,13Z,16Z,19Z)); Phosphate; Pyrophosphate; Water